SRR9206208.asm1 (Gibbons-Lab/2021_microbiome_course_data): Cofactor and Prosthetic Group Metabolism
Organism: an organism or community that the file does not name
21 reactions and 24 genes.
The model file names no subsystems; reactions are grouped by the subsystem or pathway that their identifiers have in BiGG, VMH, KEGG or MetaCyc, so a group may be only a fragment of its pathway.

1. Alkaline phosphatase (Dihydroneopterin) (AKP1_2)
   2-Amino-4-hydroxy-6-(erythro-1,2,3-trihydroxypropyl)dihydropteridine triphosphate + 3 H2O => Dihydroneopterin + 2 H+ + 3 Phosphate  (cytosol)
   Genes: k141_102_120

2. GTP cyclohydrolase II (GTPCII_1)
   GTP + 3 H2O => 2 5 Diamino 6 hydroxy 4 5 phosphoribosylamino pyrimidine + Formate + 2 H+ + Diphosphate  (cytosol)
   Genes: k141_58_8

3. ATP:GTP 3'-diphosphotransferase (GTPDPK_1), EC 2.7.6.5
   ATP + GTP => AMP + Guanosine 3'-diphosphate 5'-triphosphate + H+  (cytosol)
   Genes: k141_48_241

4. Lipoate-ATP adenylate transferase (LIPATPT_2)
   ATP + H+ + Lipoate => Lipoyl-AMP + Diphosphate  (cytosol)
   Genes: k141_76_31

5. Nicotinamide ribonucleotide phosphohydrolase (NMNHYD_1)
   H2O + NMN => Phosphate + N Ribosylnicotinamide  (cytosol)
   Genes: k141_98_11

6. Purine-nucleoside phosphorylase (PNP_1)
   Phosphate + N Ribosylnicotinamide <=> Nicotinamide + Alpha-D-Ribose 1-phosphate + H+  (cytosol)
   Genes: k141_51_296

7. Nucleotide phosphatase (NP1_1)
   Nicotinate D-ribonucleoside + Phosphate <=> Nicotinate + Alpha-D-Ribose 1-phosphate + H+  (cytosol)
   Genes: k141_51_296

8. Pantothenate synthase (PANTS_1)
   Beta-Alanine + ATP + (R)-Pantoate => AMP + (R)-Pantothenate + Diphosphate + H+  (cytosol)
   Genes: k141_61_81

9. Pantothenate kinase (PNTK_1)
   ATP + (R)-Pantothenate => D-4'-Phosphopantothenate + ADP + H+  (cytosol)

10. Phosphopantothenate-cysteine ligase (PPNCL2_1)
   D-4'-Phosphopantothenate + CTP + L-Cysteine => N-((R)-4-Phosphopantothenoyl)-L-cysteine + CMP + Diphosphate + H+  (cytosol)
   Genes: k141_88_126

11. Pyridoxal kinase (PYDXK_1)
   ATP + Pyridoxal => ADP + Pyridoxal 5'-phosphate + H+  (cytosol)
   Genes: k141_72_187

12. Riboflavin kinase (RBFK_1)
   ATP + Riboflavin C17H20N4O6 => ADP + FMN C17H19N4O9P + H+  (cytosol)
   Genes: k141_98_72

13. FMN adenylyltransferase (FMNAT_1)
   ATP + FMN C17H19N4O9P + H+ => Flavin adenine dinucleotide oxidized + Diphosphate  (cytosol)
   Genes: k141_98_72

14. Riboflavin synthase (RBFSa_1)
   4-(1-D-Ribitylamino)-5-aminouracil + 3,4-dihydroxy-2-butanone 4-phosphate => 6,7-Dimethyl-8-(1-D-ribityl)lumazine + 2 H2O + Phosphate  (cytosol)
   Genes: k141_61_40

15. Staphyloferrin A Mediated Iron Acquisition (SMIA1)
   Fe2+ + Staphyloferrin A <=> Iron bound extracellular staphyloferrin A  (extracellular space)
   Genes: k141_64_14

16. Staphyloferrin B Mediated Iron Acquisition (SMIB1)
   Fe2+ + Staphyloferrin B <=> Iron bound extracellular staphyloferrin B  (extracellular space)
   Genes: k141_64_14

17. Superoxide dismutase (SPODM_1)
   2 Superoxide anion + 2 H+ => Hydrogen peroxide + O2  (cytosol)
   Genes: k141_30_116

18. Hydrogen peroxide reductase (thioredoxin) (THIORDXi), EC 1.11.1.15, 1.11.1.16
   Hydrogen peroxide + Reduced thioredoxin => 2 H2O + Oxidized thioredoxin  (cytosol)
   Genes: k141_36_225 or k141_36_63 or k141_46_95 or k141_48_270 or k141_60_45 or (k141_36_63 and k141_48_270) or (k141_46_95 and k141_48_270) or (k141_46_95 and k141_51_243) or (k141_51_243 and k141_60_45) or (k141_36_63 and k141_36_64 and k141_60_45) or (k141_36_63 and k141_46_95 and k141_48_270)

19. Glycine-cleavage complex (GCCa_1)
   GcvH N6-(lipoyl)lysine + Glycine + H+ => CO2 + S-Aminomethyldihydrolipoylprotein (gcvH)  (cytosol)
   Genes: k141_15_122 and k141_98_46

20. Glycine cleavage complex (GCCb_1)
   S-Aminomethyldihydrolipoylprotein (gcvH) + 5,6,7,8-Tetrahydrofolate => Dihydrolipolprotein (gcvH) + 5,10-Methylenetetrahydrofolate + Ammonium  (cytosol)
   Genes: k141_51_262 and k141_98_46

21. Glycine-cleavage complex (GCCc_1)
   Dihydrolipolprotein (gcvH) + Nicotinamide adenine dinucleotide <=> GcvH N6-(lipoyl)lysine + H+ + Nicotinamide adenine dinucleotide - reduced  (cytosol)
   Genes: k141_69_29 and k141_98_46

Genes: k141_102_120, k141_98_72, k141_15_122, k141_98_46, k141_51_262, k141_69_29, k141_58_8, k141_48_241, k141_76_31, k141_98_11, k141_51_296, k141_61_81, k141_88_126, k141_72_187, k141_61_40, k141_64_14, k141_30_116, k141_36_225, k141_36_63, k141_46_95, k141_48_270, k141_60_45, k141_51_243, k141_36_64